Pathway: Phenylalanine metabolism - Brucella abortus BDW
KEGG pathway babb00360
Organism: Brucella abortus BDW (Prokaryotes > Bacteria > Alphaproteobacteria > Brucella)
The steps and any description are KEGG's general ones. This genome's genes are matched to them by orthology.
Class: Metabolism > Amino acid metabolism

## Reactions
trans-Cinnamate => cis-3-(3-Carboxyethenyl)-3,5-cyclohexadiene-1,2-diol. trans-Cinnamate + Oxygen + NADH + H+ <=> cis-3-(3-Carboxyethenyl)-3,5-cyclohexadiene-1,2-diol + NAD+ (R06783, EC 1.14.12.19). Catalysed by 3-phenylpropionate/trans-cinnamate dioxygenase ferredoxin reductase component: thcD (DK48_2200).
5-Carboxy-2-pentenoyl-CoA => (3S)-3-Hydroxyadipyl-CoA. 5-Carboxy-2-pentenoyl-CoA + H2O <=> (3S)-3-Hydroxyadipyl-CoA (R06942, EC 4.2.1.17). Catalysed by enoyl-CoA hydratase: DK48_2808, DK48_4.
(3S)-3-Hydroxyadipyl-CoA => 3-Oxoadipyl-CoA. (3S)-3-Hydroxyadipyl-CoA + NAD+ <=> 3-Oxoadipyl-CoA + NADH + H+ (R06941, EC 1.1.1.157). Catalysed by 3-hydroxybutyryl-CoA dehydrogenase: DK48_214, DK48_2479, DK48_2809.
Phenylpropanoate => cis-3-(Carboxy-ethyl)-3,5-cyclo-hexadiene-1,2-diol. Phenylpropanoate + Oxygen + NADH + H+ <=> cis-3-(Carboxy-ethyl)-3,5-cyclo-hexadiene-1,2-diol + NAD+ (R06782, EC 1.14.12.19). Catalysed by 3-phenylpropionate/trans-cinnamate dioxygenase ferredoxin reductase component: thcD.
Phenylpyruvate <=> L-Phenylalanine. L-Phenylalanine + 2-Oxoglutarate <=> Phenylpyruvate + L-Glutamate (R00694, EC 2.6.1.1, 2.6.1.9). Catalysed by aspartate aminotransferase: DK48_646; histidinol-phosphate aminotransferase: DK48_1457, hisC (DK48_196).
D-Phenylalanine => Phenylpyruvate. D-Phenylalanine + H2O + Quinone <=> Phenylpyruvate + Ammonia + Hydroquinone (R01374, EC 1.4.5.1). Catalysed by D-amino-acid dehydrogenase: DK48_2389.
D-Phenylalanine <=> Phenylpyruvate. D-Phenylalanine + 2-Oxoglutarate <=> Phenylpyruvate + D-Glutamate (R01582, EC 2.6.1.21). Catalysed by D-alanine transaminase: DK48_2399.
2-Phenylacetamide => Phenylacetic acid. 2-Phenylacetamide + H2O <=> Phenylacetic acid + Ammonia (R02540, EC 3.5.1.4). Catalysed by amidase: DK48_2597, DK48_2793.
